Starch and sucrose metabolism in Thermodesulfovibrio yellowstonii DSM 11347
Subsystem of KBase model GCF_000020985.1, a genome-scale metabolic model of Thermodesulfovibrio yellowstonii DSM 11347. It holds 7 reactions and 4 genes.
The model file names no subsystems; reactions are grouped by the subsystem or pathway that their identifiers have in BiGG, VMH, KEGG or MetaCyc, so a group may be only a fragment of its pathway.

- ATP + Glucose-1-phosphate <=> PPi + ADPglucose in the cytosol. ATP:alpha-D-glucose-1-phosphate adenylyltransferase (EC 2.7.7.27), encoded by glgC.
- H2O + CELB => 2 beta-D-Glucose in the cytosol. cellobiose glucohydrolase (EC 3.2.1.21), encoded by THEYE_RS08840.
- Maltose + Amylotriose <=> D-Glucose + Maltotetraose in the cytosol. Amylomaltase (maltotriose) (EC 2.4.1.25, 2.4.1.8, 3.2.1.20), encoded by malQ.
- Maltose + Maltotetraose <=> D-Glucose + Maltopentaose in the cytosol. Amylomaltase (maltotetraose) (EC 2.4.1.25, 2.4.1.8, 3.2.1.20), encoded by malQ.
- Maltose + Maltopentaose <=> D-Glucose + Maltohexaose in the cytosol. Amylomaltase (maltopentaose) (EC 2.4.1.25, 2.4.1.8, 3.2.1.20), encoded by malQ.
- CTP + Glucose-1-phosphate <=> PPi + CDP-glucose in the cytosol. CTP:alpha-D-glucose-1-phosphate cytidylyltransferase (EC 2.7.7.33), encoded by rfbF.
- H2O + CELB => 2 D-Glucose in the cytosol. cellobiose glucohydrolase (EC 3.2.1.21, 3.2.1.74), encoded by THEYE_RS08840.

Genes: malQ, glgC, THEYE_RS08840, rfbF